Biosynthesis of unsaturated fatty acids in Lactococcus garvieae (strain ATCC 49156 / DSM 6783 / NCIMB 13208 / YT-3)
Subsystem of Path2Models BMID000000141281, a genome-scale metabolic model of Lactococcus garvieae (strain ATCC 49156 / DSM 6783 / NCIMB 13208 / YT-3). It holds 5 reactions and 7 genes.
The model assigns no subsystems; reactions are grouped by the KEGG pathway of their KEGG reaction, so a group may be only a fragment of its pathway. Arrows are two-way because the pipeline did not curate directions.

- H(+) + NADH(2-) + (2E)-Octadecenoyl-[acp] ⇌ Octadecanoyl-[acyl-carrier protein] + NAD(+) in the intracellular. R07765 (EC 1.3.1.93), encoded by LCGT_1579. KEGG R07765.
- H2O + (2E)-Octadecenoyl-[acp] ⇌ 3-Hydroxyoctadecanoyl-[acp] in the intracellular. R07764 (EC 4.2.1.134), encoded by LCGT_0519 or LCGT_1581. KEGG R07764.
- H(+) + 3-Oxostearoyl-[acp] + NADPH ⇌ 3-Hydroxyoctadecanoyl-[acp] + NADP(+) in the intracellular. R07763 (EC 1.1.1.100), encoded by LCGT_0516 or LCGT_0530 or LCGT_1223. KEGG R07763.
- H(+) + 3-oxooctadecanoyl-CoA(4-) + NADPH ⇌ 3-hydroxyoctadecanoyl-CoA(4-) + NADP(+) in the intracellular. R07759 (EC 1.1.1.-, 1.1.1.211, 1.1.1.330), encoded by LCGT_0516 or LCGT_0530 or LCGT_1223. KEGG R07759.
- CO(2) + 3-Oxostearoyl-[acp] + holo-[acyl-carrier protein] ⇌ carboxyacetyl-[acyl-carrier protein] + palmitoyl-[acyl-carrier protein] in the intracellular. R07762 (EC 2.3.1.179, 2.3.1.199, 2.3.1.41), encoded by LCGT_0517. KEGG R07762.

Genes: LCGT_1579, LCGT_0519, LCGT_1581, LCGT_0517, LCGT_0516, LCGT_0530, LCGT_1223